AGORA2 Staphylococcus aureus LVP5: Transport, extracellular (part 1 of 2)
Organism: Staphylococcus aureus LVP5
183 reactions and 153 genes.

1. 2-Oxobutanoate transport via proton symport, reversible (2OBUTt2r)
   2-Oxobutanoate [extracellular space] + H+ [extracellular space] <-> 2-Oxobutanoate [cytosol] + H+ [cytosol]

2. Acetaldehyde Reversible Transport (ACALDt)
   Acetaldehyde [extracellular space] <-> Acetaldehyde [cytosol]

3. N-Acetyl-D-glucosamine transport via PEP:Pyr PTS (ACGApts), EC 2.7.1.69
   N-acetyl-D-glucosamine [extracellular space] + Phosphoenolpyruvate [cytosol] -> N-acetyl-D-glucosamine 6-phosphate(2-) [cytosol] + Pyruvate [cytosol]
   Genes: (G350_RS0110705 or G350_RS0103115) and unknown gene and G350_RS0108190 and (G350_RS0110705 or G350_RS0103115)

4. N-acetylneuraminic acid uptake via ABC transporter (ACNAMabc)
   N-acetylneuraminate [extracellular space] + ATP [cytosol] + H2O [cytosol] -> N-acetylneuraminate [cytosol] + ADP [cytosol] + H+ [cytosol] + phosphate [cytosol]

5. R acetoin diffusion (ACTNdiff)
   (R)-Acetoin [extracellular space] <-> (R)-Acetoin [cytosol]

6. acetate transporter (ACtr)
   Acetate [extracellular space] <-> Acetate [cytosol]

7. Adenosine Transport Cnt3 (ADNCNT3tc)
   Adenosine [extracellular space] + H+ [extracellular space] <-> Adenosine [cytosol] + H+ [cytosol]
   Genes: G350_RS0109685

8. 2-oxoglutarate reversible transport via symport (AKGt2r)
   2-Oxoglutarate [extracellular space] + H+ [extracellular space] <-> 2-Oxoglutarate [cytosol] + H+ [cytosol]
   Genes: G350_RS0111895

9. L-alanyl-L-aspartate transport via ABC system (ALAASPabc)
   L-alanyl-L-aspartate [extracellular space] + ATP [cytosol] + H2O [cytosol] -> ADP [cytosol] + L-alanyl-L-aspartate [cytosol] + H+ [cytosol] + phosphate [cytosol]
   Genes: (G350_RS0108680 or G350_RS0108700) or (G350_RS0108670 or G350_RS0108710) or (G350_RS0108705 or G350_RS0108685) or G350_RS0101465 or (G350_RS0108690 or G350_RS0110860 or G350_RS0108695)

10. L-alanyl-L-glutamine transport via ABC system (ALAGLNabc)
   L-alanyl-L-glutamine [extracellular space] + ATP [cytosol] + H2O [cytosol] -> ADP [cytosol] + L-alanyl-L-glutamine [cytosol] + H+ [cytosol] + phosphate [cytosol]
   Genes: (G350_RS0108700 or G350_RS0108680) or (G350_RS0108670 or G350_RS0108710) or (G350_RS0108685 or G350_RS0108705) or G350_RS0101465 or (G350_RS0110860 or G350_RS0108695 or G350_RS0108690)

11. L-alanyl-L-glutamate transport via ABC system (ALAGLUabc)
   L-alanyl-L-glutamate [extracellular space] + ATP [cytosol] + H2O [cytosol] -> ADP [cytosol] + L-alanyl-L-glutamate [cytosol] + H+ [cytosol] + phosphate [cytosol]
   Genes: (G350_RS0108700 or G350_RS0108680) or (G350_RS0108710 or G350_RS0108670) or (G350_RS0108705 or G350_RS0108685) or G350_RS0101465 or (G350_RS0108690 or G350_RS0110860 or G350_RS0108695)

12. L-alanylglycine transport via ABC system (ALAGLYabc)
   L-alanylglycine [extracellular space] + ATP [cytosol] + H2O [cytosol] -> ADP [cytosol] + L-alanylglycine [cytosol] + H+ [cytosol] + phosphate [cytosol]
   Genes: (G350_RS0108680 or G350_RS0108700) or (G350_RS0108710 or G350_RS0108670) or (G350_RS0108705 or G350_RS0108685) or G350_RS0101465 or (G350_RS0108690 or G350_RS0108695 or G350_RS0110860)

13. L-alanyl-L-histidine transport via ABC system (ALAHISabc)
   L-alanyl-L-histidine [extracellular space] + ATP [cytosol] + H2O [cytosol] -> ADP [cytosol] + L-alanyl-L-histidine [cytosol] + H+ [cytosol] + phosphate [cytosol]
   Genes: (G350_RS0108680 or G350_RS0108700) or (G350_RS0108710 or G350_RS0108670) or (G350_RS0108685 or G350_RS0108705) or G350_RS0101465 or (G350_RS0108690 or G350_RS0108695 or G350_RS0110860)

14. L-alanyl-L-leucine transport via ABC system (ALALEUabc)
   L-alanyl-L-leucine [extracellular space] + ATP [cytosol] + H2O [cytosol] -> ADP [cytosol] + L-alanyl-L-leucine [cytosol] + H+ [cytosol] + phosphate [cytosol]
   Genes: (G350_RS0108700 or G350_RS0108680) or (G350_RS0108670 or G350_RS0108710) or (G350_RS0108685 or G350_RS0108705) or G350_RS0101465 or (G350_RS0108690 or G350_RS0108695 or G350_RS0110860)

15. Transport of Alanine via Pat4 (ALAPAT4te)
   L-alanine [extracellular space] <-> L-alanine [cytosol]
   Genes: 1278075.4.239.peg or 1278075.4.545.peg

16. L-alanyl-L-threonine transport via ABC system (ALATHRabc)
   L-alanyl-L-threonine [extracellular space] + ATP [cytosol] + H2O [cytosol] -> ADP [cytosol] + L-alanyl-L-threonine [cytosol] + H+ [cytosol] + phosphate [cytosol]
   Genes: (G350_RS0108700 or G350_RS0108680) or (G350_RS0108670 or G350_RS0108710) or (G350_RS0108685 or G350_RS0108705) or G350_RS0101465 or (G350_RS0108690 or G350_RS0108695 or G350_RS0110860)

17. L-alanine transport in via proton symport (ALAt2)
   L-alanine [extracellular space] + H+ [extracellular space] -> L-alanine [cytosol] + H+ [cytosol]
   Genes: G350_RS0106675

18. Alanine-Sodium Symporter (ALAt4)
   L-alanine [extracellular space] + Sodium [extracellular space] -> L-alanine [cytosol] + Sodium [cytosol]
   Genes: G350_RS0108585

19. arbutin transport via PEP:Pyr PTS (ARBTpts)
   Arbutin [extracellular space] + Phosphoenolpyruvate [cytosol] -> Arbutin 6-phosphate [cytosol] + Pyruvate [cytosol]
   Genes: unknown genes and G350_RS0108190 and unknown gene

20. L-arabinose transport via ABC system (ARBabc), EC 3.6.3.17
   L-arabinose [extracellular space] + ATP [cytosol] + H2O [cytosol] -> ADP [cytosol] + L-arabinose [cytosol] + H+ [cytosol] + phosphate [cytosol]
   Genes: G350_RS0110990

21. arsenobetaine transport in via ABC system (ARSENBabc)
   Arsenobetaine [extracellular space] + ATP [cytosol] + H2O [cytosol] -> ADP [cytosol] + Arsenobetaine [cytosol] + H+ [cytosol] + phosphate [cytosol]
   Genes: G350_RS0105425 and unknown genes

22. arsenobetaine transport in via proton symport (ARSENBt2)
   Arsenobetaine [extracellular space] + H+ [extracellular space] <-> Arsenobetaine [cytosol] + H+ [cytosol]
   Genes: G350_RS0104100 or G350_RS0106715

23. arsenite transport via diffusion (ASO3t)
   arsenite [extracellular space] <-> arsenite [cytosol]
   Genes: G350_RS0104560

24. Arsenate transport via permease (ASO4t)
   arsenate [extracellular space] <-> arsenate [cytosol]
   Genes: G350_RS0104560

25. L-aspartate reversible transport via proton symport (ASPt2r)
   L-aspartate [extracellular space] + H+ [extracellular space] <-> L-aspartate [cytosol] + H+ [cytosol]
   Genes: G350_RS0100985

26. Biotin transport via ABC system (BTNabc)
   ATP [cytosol] + Biotin [extracellular space] + H2O [cytosol] -> ADP [cytosol] + Biotin [cytosol] + H+ [cytosol] + phosphate [cytosol]
   Genes: 1278075.4.83_16.peg

27. Benzamide transport via proton symport (BZAMt2r)
   Benzamide [extracellular space] + H+ [extracellular space] <-> Benzamide [cytosol] + H+ [cytosol]

28. beta-glucuronidase reaction product export Benzoate (BZte)
   benzoate [cytosol] -> benzoate [extracellular space]

29. Calcium transport via proton antiport, irreversible (CAt4i)
   calcium(2+) [extracellular space] + H+ [cytosol] -> calcium(2+) [cytosol] + H+ [extracellular space]

30. cadmium transport out via ABC system (CD2abc1), EC 3.6.3.3, 3.6.3.46
   ATP [cytosol] + Cadmium [cytosol] + H2O [cytosol] -> ADP [cytosol] + Cadmium [extracellular space] + H+ [cytosol] + phosphate [cytosol]
   Genes: G350_RS0103695

31. L-cysteinylglycine transport via ABC system (CGLYabc)
   ATP [cytosol] + L-cysteinylglycine [extracellular space] + H2O [cytosol] -> ADP [cytosol] + L-cysteinylglycine [cytosol] + H+ [cytosol] + phosphate [cytosol]
   Genes: (G350_RS0108680 or G350_RS0108700) or (G350_RS0108710 or G350_RS0108670) or (G350_RS0108705 or G350_RS0108685) or G350_RS0101465 or (G350_RS0108695 or G350_RS0110860 or G350_RS0108690)

32. choline transport via ABC system (CHLabc)
   ATP [cytosol] + Choline [extracellular space] + H2O [cytosol] -> ADP [cytosol] + Choline [cytosol] + H+ [cytosol] + phosphate [cytosol]
   Genes: (G350_RS0101350 and G350_RS0101355 and G350_RS0101360 and G350_RS0101345) or G350_RS0105420

33. choline transport via proton symport, reversible (CHLt2r)
   Choline [extracellular space] + H+ [extracellular space] <-> Choline [cytosol] + H+ [cytosol]
   Genes: G350_RS0103400

34. Choline ABC transport (CHOLabc)
   ATP [cytosol] + Choline sulfate [extracellular space] + H2O [cytosol] -> ADP [cytosol] + Choline sulfate [cytosol] + H+ [cytosol] + phosphate [cytosol]
   Genes: G350_RS0101360 and G350_RS0101350 and G350_RS0101355 and G350_RS0101345

35. CO2 Transporter via Diffusion (CO2t)
   CO2 [extracellular space] <-> CO2 [cytosol]

36. cobalt transport in/out via permease (no H+) (COBALTt5)
   Co2+ [cytosol] <-> Co2+ [extracellular space]
   Genes: G350_RS0100795 or G350_RS0100955

37. L-carnitine transport via ABC system (CRNabc)
   ATP [cytosol] + L-Carnitine [extracellular space] + H2O [cytosol] -> ADP [cytosol] + L-Carnitine [cytosol] + H+ [cytosol] + phosphate [cytosol]
   Genes: G350_RS0101345 and G350_RS0101360 and G350_RS0101355 and G350_RS0101350

38. Crotono-betaine ABC transport (CTBTabc)
   ATP [cytosol] + crotonobetaine [extracellular space] + H2O [cytosol] -> ADP [cytosol] + crotonobetaine [cytosol] + H+ [cytosol] + phosphate [cytosol]
   Genes: unknown gene and G350_RS0105425 and unknown gene

39. L-cysteine transport via ABC system (CYSabc), EC 3.6.3.21
   ATP [cytosol] + L-cysteine [extracellular space] + H2O [cytosol] -> ADP [cytosol] + L-cysteine [cytosol] + H+ [cytosol] + phosphate [cytosol]
   Genes: 1278075.4.216_19.peg

40. cytidine transport in via proton symport (CYTDt2)
   Cytidine [extracellular space] + H+ [extracellular space] -> Cytidine [cytosol] + H+ [cytosol]
   Genes: G350_RS0109685

41. Cytidine Transport in via Sodium Symport (CYTDt4)
   Cytidine [extracellular space] + Sodium [extracellular space] -> Cytidine [cytosol] + Sodium [cytosol]
   Genes: G350_RS0110405

42. diacetyl transport out via proton antiport (DACTt3)
   Diacetyl [cytosol] + H+ [extracellular space] -> Diacetyl [extracellular space] + H+ [cytosol]

43. deoxyadenosine transport in via proton symport reversible (DADNt2r)
   2-deoxyadenosine [extracellular space] + H+ [extracellular space] <-> 2-deoxyadenosine [cytosol] + H+ [cytosol]
   Genes: G350_RS0109685 and unknown gene

44. D-Alanine Transport via Proton Symport (DALAt2r)
   D-alanine [extracellular space] + H+ [extracellular space] <-> D-alanine [cytosol] + H+ [cytosol]
   Genes: (G350_RS0101295 or G350_RS0102960) or G350_RS0106675 or (unknown gene and (G350_RS0102960 or G350_RS0101295))

45. deoxycytidine transport in via proton symport reversible (DCYTt2r)
   Deoxycytidine [extracellular space] + H+ [extracellular space] <-> Deoxycytidine [cytosol] + H+ [cytosol]
   Genes: G350_RS0109685

46. Gemcitabine (2,2-difluorodeoxycytidine) Purine nucleoside ABC transporter (DFDCYTDabc)
   ATP [cytosol] + Gemcitabine [extracellular space] + H2O [cytosol] -> ADP [cytosol] + Gemcitabine [cytosol] + H+ [cytosol] + phosphate [cytosol]

47. 2,2-Difluorodeoxyuridine export (DFDURIte)
   2,2-Difluorodeoxyuridine [cytosol] -> 2,2-Difluorodeoxyuridine [extracellular space]

48. deoxyguanosine transport in via proton symport (DGSNt2)
   Deoxyguanosine [extracellular space] + H+ [extracellular space] -> Deoxyguanosine [cytosol] + H+ [cytosol]
   Genes: G350_RS0109685

49. deoxyinosine transport in via proton symport (DINSt2)
   Deoxyinosine [extracellular space] + H+ [extracellular space] -> Deoxyinosine [cytosol] + H+ [cytosol]
   Genes: G350_RS0109685

50. Deoxyribose transport via ABC system (DRIBabc)
   ATP [cytosol] + 2-deoxy-D-ribose [extracellular space] + H2O [cytosol] -> ADP [cytosol] + 2-deoxy-D-ribose [cytosol] + H+ [cytosol] + phosphate [cytosol]
   Genes: unknown gene and G350_RS0110675 and unknown genes

51. d_Serine transport via proton symport (DSERt2r)
   H+ [extracellular space] + D-serine [extracellular space] <-> H+ [cytosol] + D-serine [cytosol]
   Genes: G350_RS0102960 or G350_RS0101295

52. deoxyuridine transport in via proton symport (DURIt2)
   Deoxyuridine [extracellular space] + H+ [extracellular space] -> Deoxyuridine [cytosol] + H+ [cytosol]
   Genes: G350_RS0109685

53. D-Lactate Transport via Proton Symport (D_LACt2)
   H+ [extracellular space] + D-lactate [extracellular space] <-> H+ [cytosol] + D-lactate [cytosol]

54. ethanol reversible transport via proton symport (ETOHt2r)
   Ethanol [extracellular space] + H+ [extracellular space] <-> Ethanol [cytosol] + H+ [cytosol]

55. Fucose 1-phosphate transport via phosphate antiport (F1PPt)
   L-Fucose 1-phosphate [extracellular space] + 2 phosphate [cytosol] <-> L-Fucose 1-phosphate [cytosol] + 2 phosphate [extracellular space]
   Genes: G350_RS0110950

56. iron (II) transport via ABC system (FE2abc)
   ATP [cytosol] + Fe2+ [extracellular space] + H2O [cytosol] -> ADP [cytosol] + Fe2+ [cytosol] + H+ [cytosol] + phosphate [cytosol]
   Genes: G350_RS0103565 or G350_RS0103735

57. iron (III) transport via ABC system (FE3abc), EC 3.6.3.30
   ATP [cytosol] + Fe3+ [extracellular space] + H2O [cytosol] -> ADP [cytosol] + Fe3+ [cytosol] + H+ [cytosol] + phosphate [cytosol]

58. iron III transport (FE3t4)
   Fe3+ [extracellular space] -> Fe3+ [cytosol]
   Genes: G350_RS0110250 and G350_RS0110245

59. Ferrichrome transport via ABC module (FECRMabc)
   ATP [cytosol] + Ferrichrome [extracellular space] + H2O [cytosol] -> ADP [cytosol] + Ferrichrome [cytosol] + H+ [cytosol] + phosphate [cytosol]
   Genes: (G350_RS0105330 and G350_RS0105335 and (G350_RS0105340 or G350_RS0105345)) or unknown genes and G350_RS0105815) or (G350_RS0104150 and G350_RS0104155) or (G350_RS0111465 or G350_RS0108435 or G350_RS0104145)

60. iron (III) dicitrate transport via ABC system (FEDCabc)
   ATP [cytosol] + 2 Citrate [extracellular space] + Fe3+ [extracellular space] + H2O [cytosol] -> ADP [cytosol] + 2 Citrate [cytosol] + Fe3+ [cytosol] + H+ [cytosol] + phosphate [cytosol]
   Genes: G350_RS0106000

61. Folate Transport by ABCa11 (FOLABCCte)
   ATP [cytosol] + Folate [cytosol] + H2O [cytosol] -> ADP [cytosol] + Folate [extracellular space] + H+ [cytosol] + phosphate [cytosol]
   Genes: 1278075.4.20_26.peg or 1278075.4.21_27.peg or 1278075.4.22_27.peg

62. formate transport in via proton symport (FORt2r)
   Formate [extracellular space] + H+ [extracellular space] <-> Formate [cytosol] + H+ [cytosol]
   Genes: G350_RS0110450 or G350_RS0101080

63. D-fructose transport via PEP:Pyr PTS (FRUpts)
   D-Fructose [extracellular space] + Phosphoenolpyruvate [cytosol] -> D-Fructose 1-phosphate [cytosol] + Pyruvate [cytosol]
   Genes: G350_RS0105545 and G350_RS0105545 and G350_RS0105545 and G350_RS0108190 and unknown gene

64. Glucose-6-phosphate transport via phosphate antiport (G6Pt6_2)
   D-Glucose 6-phosphate [extracellular space] + 2 phosphate [cytosol] -> D-Glucose 6-phosphate [cytosol] + 2 phosphate [extracellular space]
   Genes: G350_RS0110950

65. Galactitol transport via PEP:Pyr PTS (GALTpts)
   galactitol [extracellular space] + Phosphoenolpyruvate [cytosol] -> Galactitol 1-phosphate [cytosol] + Pyruvate [cytosol]
   Genes: G350_RS0110800 and G350_RS0110805 and G350_RS0110795 and G350_RS0108190 and unknown gene

66. D-galactose transport via ABC system (GALabc), EC 3.6.3.17
   ATP [cytosol] + D-Galactose [extracellular space] + H2O [cytosol] -> ADP [cytosol] + D-Galactose [cytosol] + H+ [cytosol] + phosphate [cytosol]

67. D-glucosamine transport via PEP:Pyr PTS (GAMpts)
   D-Glucosamine [extracellular space] + Phosphoenolpyruvate [cytosol] -> D-Glucosamine 6-phosphate [cytosol] + Pyruvate [cytosol]
   Genes: G350_RS0108190 and unknown gene

68. gbbtn[c] ABC transport (GBBTNabc)
   ATP [cytosol] + gamma-butyrobetaine [extracellular space] + H2O [cytosol] -> ADP [cytosol] + gamma-butyrobetaine [cytosol] + H+ [cytosol] + phosphate [cytosol]
   Genes: unknown gene and G350_RS0105425 and unknown gene

69. D-gluconate transport via proton symport, reversible (GLCNt2r)
   D-gluconate [extracellular space] + H+ [extracellular space] <-> D-gluconate [cytosol] + H+ [cytosol]
   Genes: G350_RS0103990

70. D-glucose transport via ABC system (GLCabc), EC 3.6.3.17
   ATP [cytosol] + D-glucose [extracellular space] + H2O [cytosol] -> ADP [cytosol] + D-glucose [cytosol] + H+ [cytosol] + phosphate [cytosol]
   Genes: G350_RS0110990

71. D-glucose transport via PEP:Pyr PTS (GLCpts)
   D-glucose [extracellular space] + Phosphoenolpyruvate [cytosol] -> D-Glucose 6-phosphate [cytosol] + Pyruvate [cytosol]
   Genes: ((G350_RS0111080 or G350_RS0103795) and (G350_RS0103795 or G350_RS0106330 or G350_RS0111080) and (G350_RS0103795 or G350_RS0111080)) or ((G350_RS0111080 or G350_RS0103795) and unknown gene and G350_RS0108190 and (G350_RS0111080 or G350_RS0103795) and (G350_RS0103795 or G350_RS0106330 or G350_RS0111080)) or (G350_RS0110825 and G350_RS0110825)

72. L-glutamate transport via ABC system (GLUabc), EC 3.6.3.21
   ATP [cytosol] + L-glutamate [extracellular space] + H2O [cytosol] -> ADP [cytosol] + L-glutamate [cytosol] + H+ [cytosol] + phosphate [cytosol]
   Genes: G350_RS0114260

73. L-glutamate transport via proton symport, reversible (GLUt2r)
   L-glutamate [extracellular space] + H+ [extracellular space] <-> L-glutamate [cytosol] + H+ [cytosol]
   Genes: G350_RS0100985

74. Glycyl-L-asparagine transport via ABC system (GLYASNabc)
   ATP [cytosol] + Glycyl-L-asparagine [extracellular space] + H2O [cytosol] -> ADP [cytosol] + Glycyl-L-asparagine [cytosol] + H+ [cytosol] + phosphate [cytosol]
   Genes: (G350_RS0108700 or G350_RS0108680) or (G350_RS0108670 or G350_RS0108710) or (G350_RS0108685 or G350_RS0108705) or G350_RS0101465 or (G350_RS0110860 or G350_RS0108695 or G350_RS0108690)

75. Glycyl-L-aspartate transport via ABC system (GLYASPabc)
   ATP [cytosol] + Glycyl-L-aspartate [extracellular space] + H2O [cytosol] -> ADP [cytosol] + Glycyl-L-aspartate [cytosol] + H+ [cytosol] + phosphate [cytosol]
   Genes: (G350_RS0108680 or G350_RS0108700) or (G350_RS0108710 or G350_RS0108670) or (G350_RS0108705 or G350_RS0108685) or G350_RS0101465 or (G350_RS0108690 or G350_RS0108695 or G350_RS0110860)

76. Glycine betaine transport via ABC system (GLYBabc)
   ATP [cytosol] + glycine betaine [extracellular space] + H2O [cytosol] -> ADP [cytosol] + glycine betaine [cytosol] + H+ [cytosol] + phosphate [cytosol]
   Genes: (G350_RS0105425 and unknown genes or G350_RS0105425

77. Glycine betaine transport via proton symport, reversible (GLYBt2r)
   glycine betaine [extracellular space] + H+ [extracellular space] <-> glycine betaine [cytosol] + H+ [cytosol]
   Genes: G350_RS0106715 or G350_RS0104100

78. glycerol-3-phosphate transport in via proton symport irreversible (GLYC3Pti)
   Glycerol 3-phosphate [extracellular space] + H+ [extracellular space] -> Glycerol 3-phosphate [cytosol] + H+ [cytosol]
   Genes: G350_RS0110285

79. Gly-Cys ABC transporter (GLYCYSabc)
   ATP [cytosol] + Gly-Cys [extracellular space] + H2O [cytosol] -> ADP [cytosol] + Gly-Cys [cytosol] + H+ [cytosol] + phosphate [cytosol]
   Genes: (G350_RS0108700 or G350_RS0108680) or (G350_RS0108670 or G350_RS0108710) or (G350_RS0108685 or G350_RS0108705) or G350_RS0101465 or (G350_RS0110860 or G350_RS0108695 or G350_RS0108690)

80. Glycerol Transport via Channel (GLYCt)
   Glycerol [cytosol] <-> Glycerol [extracellular space]
   Genes: G350_RS0107040

81. Glycyl-L-glutamine transport via ABC system (GLYGLNabc)
   ATP [cytosol] + Glycyl-L-glutamine [extracellular space] + H2O [cytosol] -> ADP [cytosol] + Glycyl-L-glutamine [cytosol] + H+ [cytosol] + phosphate [cytosol]
   Genes: (G350_RS0108680 or G350_RS0108700) or (G350_RS0108670 or G350_RS0108710) or (G350_RS0108685 or G350_RS0108705) or G350_RS0101465 or (G350_RS0108695 or G350_RS0110860 or G350_RS0108690)

82. Glycyl-L-glutamate transport via ABC system (GLYGLUabc)
   ATP [cytosol] + Glycyl-L-glutamate [extracellular space] + H2O [cytosol] -> ADP [cytosol] + Glycyl-L-glutamate [cytosol] + H+ [cytosol] + phosphate [cytosol]
   Genes: (G350_RS0108680 or G350_RS0108700) or (G350_RS0108710 or G350_RS0108670) or (G350_RS0108685 or G350_RS0108705) or G350_RS0101465 or (G350_RS0108690 or G350_RS0110860 or G350_RS0108695)

83. Transport of Glycylleucine by the Apical Pept1 Amino Acid Transporters (GLYLEUPEPT1tc)
   Glycylleucine [extracellular space] + H+ [extracellular space] -> Glycylleucine [cytosol] + H+ [cytosol]
   Genes: (G350_RS0108700 or G350_RS0108680) or (G350_RS0108670 or G350_RS0108710) or (G350_RS0108685 or G350_RS0108705) or G350_RS0101465 or (G350_RS0108690 or G350_RS0110860 or G350_RS0108695)

84. Glycyl-L-methionine transport via ABC system (GLYMETabc)
   ATP [cytosol] + Glycyl-L-methionine [extracellular space] + H2O [cytosol] -> ADP [cytosol] + Glycyl-L-methionine [cytosol] + H+ [cytosol] + phosphate [cytosol]
   Genes: (G350_RS0108700 or G350_RS0108680) or (G350_RS0108670 or G350_RS0108710) or (G350_RS0108705 or G350_RS0108685) or G350_RS0101465 or (G350_RS0110860 or G350_RS0108695 or G350_RS0108690)

85. Glycyl-L-phenylalanine transport via ABC system (GLYPHEabc)
   ATP [cytosol] + Glycylphenylalanine [extracellular space] + H2O [cytosol] -> ADP [cytosol] + Glycylphenylalanine [cytosol] + H+ [cytosol] + phosphate [cytosol]
   Genes: (G350_RS0108680 or G350_RS0108700) or (G350_RS0108670 or G350_RS0108710) or (G350_RS0108685 or G350_RS0108705) or G350_RS0101465 or (G350_RS0108695 or G350_RS0110860 or G350_RS0108690)